Glycerolipid metabolism - Dokdonia sp. Dokd-P16
KEGG pathway dod00561
Organism: Dokdonia sp. Dokd-P16 (Prokaryotes > Bacteria > Bacteroidota > Dokdonia)
Projected from a reference pathway through KEGG orthologs, so not all of it need apply to this organism.
Class: Metabolism > Lipid metabolism

[Reactions]
- 1-Acyl-sn-glycerol 3-phosphate => Phosphatidate. Phosphatidate + CoA <=> 1-Acyl-sn-glycerol 3-phosphate + Acyl-CoA (R02241, EC 2.3.1.51). Catalysed by 1-acyl-sn-glycerol-3-phosphate acyltransferase: DCS32_06615.
- Glycerol => sn-Glycerol 3-phosphate. ATP + Glycerol <=> ADP + sn-Glycerol 3-phosphate (R00847, EC 2.7.1.30). Catalysed by glycerol kinase: glpK (DCS32_09165).
- 1,2-Diacyl-sn-glycerol => Phosphatidate. ATP + 1,2-Diacyl-sn-glycerol <=> ADP + Phosphatidate (R02240, EC 2.7.1.107). Catalysed by diacylglycerol kinase (ATP): DCS32_11205.
- D-Glyceraldehyde <=> D-Glycerate. D-Glyceraldehyde + NAD+ + H2O <=> D-Glycerate + NADH + H+ (R01752, EC 1.2.1.3). Catalysed by aldehyde dehydrogenase (NAD+): DCS32_10435.
- Glycerol <=> D-Glyceraldehyde. Glycerol + NADP+ <=> D-Glyceraldehyde + NADPH + H+ (R01041, EC 1.1.1.2). Catalysed by alcohol dehydrogenase (NADP+): DCS32_13755.
